One subsystem of AGORA2 Parabacteroides johnsonii DSM 18315, a genome-scale metabolic model of Parabacteroides johnsonii DSM 18315, version 2.01: 10 reactions and 7 genes.
Reactions are grouped by the subsystem they have in other AGORA2 strains.

1. 1-deoxy-D-xylulose 5-phosphate synthase, EC 4.1.3.37
   Glyceraldehyde 3-phosphate + H+ + Pyruvate → CO2 + 1-deoxy-D-xylulose 5-phosphate  (cytoplasm)
   Genes: 537006.5.3131.peg

2. 1-deoxy-D-xylulose reductoisomerase, reversible, EC 1.1.1.267
   1-deoxy-D-xylulose 5-phosphate + H+ + NADPH ⇌ 2-C-methyl-D-erythritol 4-phosphate + NADP+  (cytoplasm)
   Genes: 537006.5.peg.2520

3. 2-C-methyl-D-erythritol 4-phosphate cytidylyltransferase, EC 2.7.7.60
   2-C-methyl-D-erythritol 4-phosphate + CTP + H+ → 4-(cytidine 5-diphospho)-2-C-methyl-D-erythritol + Diphosphate  (cytoplasm)
   Genes: 537006.5.peg.3763

4. 4-(cytidine 5-diphospho)-2-C-methyl-D-erythritol kinase, EC 2.7.1.148
   4-(cytidine 5-diphospho)-2-C-methyl-D-erythritol + ATP → 2-phospho-4-(cytidine 5-diphospho)-2-C-methyl-D-erythritol + ADP + H+  (cytoplasm)
   Genes: 537006.5.peg.1850

5. 2-C-methyl-D-erythritol 2,4-cyclodiphosphate synthase, EC 4.6.1.12
   2-phospho-4-(cytidine 5-diphospho)-2-C-methyl-D-erythritol → 2-C-methyl-D-erythritol 2,4-cyclodiphosphate + CMP  (cytoplasm)
   Genes: 537006.5.peg.165

6. 2C-methyl-D-erythritol 2,4 cyclodiphosphate dehydratase, EC 1.17.7.1
   2-C-methyl-D-erythritol 2,4-cyclodiphosphate + NADH → 1-hydroxy-2-methyl-2-(E)-butenyl 4-diphosphate + H2O + NAD+  (cytoplasm)
   Genes: 537006.5.peg.385

7. 1-hydroxy-2-methyl-2-(E)-butenyl 4-diphosphate reductase (dmpp), EC 1.17.1.2
   1-hydroxy-2-methyl-2-(E)-butenyl 4-diphosphate + H+ + NADH → Dimethylallyl diphosphate + H2O + NAD+  (cytoplasm)
   Genes: 537006.5.peg.3346

8. 4-hydroxy-3-methylbut-2-enyl diphosphate reductase (NADP), reversible, EC 1.17.1.2
   1-hydroxy-2-methyl-2-(E)-butenyl 4-diphosphate + H+ + NADPH ⇌ Dimethylallyl diphosphate + H2O + NADP+  (cytoplasm)
   Genes: 537006.5.peg.3346

9. 1-hydroxy-2-methyl-2-(E)-butenyl 4-diphosphate reductase (ipdp), EC 1.17.1.2
   1-hydroxy-2-methyl-2-(E)-butenyl 4-diphosphate + H+ + NADH → H2O + Isopentenyl diphosphate + NAD+  (cytoplasm)
   Genes: 537006.5.peg.3346

10. isopentenyl-diphosphateNAD(P)+ oxidoreductase, EC 1.17.1.2
   1-hydroxy-2-methyl-2-(E)-butenyl 4-diphosphate + H+ + NADPH → H2O + Isopentenyl diphosphate + NADP+  (cytoplasm)
   Genes: 537006.5.peg.3346

Genes: 537006.5.peg.1850, 537006.5.peg.3346, 537006.5.peg.2520, 537006.5.3131.peg, 537006.5.peg.385, 537006.5.peg.165, 537006.5.peg.3763

Subsystem: Terpenoid backbone biosynthesis